Cardiolipin Biosynthesis CL(14:1(11Z)/14:1(9Z)/14:1(11Z)/22:1(9Z)) (SMP0008654, PW009512)

Organism: Saccharomyces cerevisiae
Category: Metabolite Pathway / Metabolic

Description
The biosynthesis of cardiolipin (CL) begins in the endoplasmic reticulum. Glycerone phosphate interacts with an NADPH resulting in the release of NADP and glycerol 3-phosphate. Glycerol 3-phosphate reacts with glycerol-3-phosphate O-acyltransferase resulting in the release of 1-acyl-sn-glycerol 3-phosphate (lysophosphatidic acid or LysoPA). The resulting compound reacts with an acyl-CoA via lysophosphatidate acyltransferase, resulting in the release of a phosphatidic acid (PA or 1,2-diacyl-sn-glycerol 3-phosphate). Phosphatidic acid is transported to the mitochondrial outer membrane. Once in, it gets transported into the mitochondrial inner membrane. The phosphatidic acid reacts with cytidine triphosphate through a phosphatidate cytidyltransferase resulting in the release of a CDP-diacylglycerol (CDP-DG). The resulting compound reacts with a glycerol 3-phosphate through a CDP-diacylglycerol-glycerol-3-phosphate 3-phosphatidyltransferase resulting in the release of cytidine monophosphate and phosphatidylglycerophosphate (PGP). PGP reacts with phosphatidylglycerophosphatase GEP4 resulting in the release of phosphatidylglycerol (PG). PG reacts with a CDP-DG through a cardiolipin synthase resulting in the release of CL and cytidine monophosphate. Cardiolipin remodelling begins with the removal of an acyl chain to form 1-monolysocardiolipin (1-MLCL) via the lipase Cld1p. This is followed by the enzyme Taz1p transferring an acyl chain from a phospholipid (e.g. phosphatidylcholine) to reform cardiolipin.

Reactions and transport
1. Hydrogen Ion + Glycerone phosphate + NADPH => NADP + Glycerol 3-phosphate
2. (2E)-Hexadecenoyl-CoA + Glycerol 3-phosphate => Coenzyme A + 1-palmitoylglycerol 3-phosphate; catalysed by Glycerol-3-phosphate O-acyltransferase (GPT2, SCT1)
3. Palmityl-CoA + 1-palmitoylglycerol 3-phosphate => Coenzyme A + PA(14:1(11Z)/14:1(9Z)); catalysed by oleoyl-CoA: lysophosphatidate acyltransferase (LOA1, ALE1, TGL4, SLC1, TGL5)
4. Transport: PA(14:1(11Z)/14:1(9Z)) [Mitochondrial Outer Membrane] => PA(14:1(11Z)/14:1(9Z)) [Inner Membrane]; transporter: Ups1/Mdm35p heterodimer (UPS1, MDM35)
5. Transport: PA(14:1(11Z)/14:1(9Z)) [Endoplasmic Reticulum] => PA(14:1(11Z)/14:1(9Z)) [Mitochondrial Outer Membrane]; transporter: ERMES COMPLEX (MMM1, MDM12, MDM10, MDM34)
6. PA(14:1(11Z)/14:1(9Z)) + Cytidine triphosphate + Hydrogen Ion => CDP-DG(14:1(11Z)/14:1(9Z)) + Pyrophosphate; catalysed by Phosphatidate cytidylyltransferase (CDS1, TAM41); EC 2.7.7.41
7. CDP-DG(14:1(11Z)/14:1(9Z)) + Glycerol 3-phosphate => Cytidine monophosphate + PGP(16:0/16:0) + Hydrogen Ion; catalysed by CDP-diacylglycerol--glycerol-3-phosphate 3-phosphatidyltransferase (PGS1); EC 2.7.8.5
8. Water + PGP(16:0/16:0) => PG(16:0/16:0) + Phosphate; catalysed by Phosphatidylglycerophosphatase GEP4, mitochondrial (GEP4); EC 3.1.3.27
9. PG(16:0/16:0) + CDP-DG(14:1(11Z)/22:1(9Z)) => Cytidine monophosphate + Hydrogen Ion + CL(14:1(11Z)/14:1(9Z)/14:1(11Z)/22:1(9Z)); catalysed by Cardiolipin synthase (CMP-forming) (CRD1); EC 2.7.8.41
10. CL(14:1(11Z)/14:1(9Z)/14:1(11Z)/22:1(9Z)) => CL(14:1(11Z)/14:1(9Z)/14:1(11Z)/22:1(9Z)) (the change is not specified)
11. CL(14:1(11Z)/14:1(9Z)/14:1(11Z)/22:1(9Z)) => 1-MLCL(0:0/16:0/16:0/16:0); catalysed by lipase Cldp1 (CENPK1137D_3078)
12. 1-MLCL(0:0/16:0/16:0/16:0) => 2-MLCL(16:0/16:0/16:0/0:0)
13. 2-MLCL(16:0/16:0/16:0/0:0) => 2-MLCL(16:0/16:0/16:0/0:0) (the change is not specified)
14. 2-MLCL(16:0/16:0/16:0/0:0) => CL(14:1(11Z)/14:1(9Z)/14:1(11Z)/22:1(9Z)); catalysed by transacylase Taz1p (CENPK1137D_1833)

Proteins
Glycerol-3-phosphate O-acyltransferase 2 (GPT2, P36148); Glycerol-3-phosphate O-acyltransferase 1 (SCT1, P32784); acyl-CoA:lyso-phospholipid acyltransferase (ALE1, Q08548); Probable 1-acyl-sn-glycerol-3-phosphate acyltransferase (SLC1, P33333); Lipase 4 (TGL4, P36165); Lysophosphatidic acid:oleoyl-CoA acyltransferase 1 (LOA1, Q06508); Lipase 5 (TGL5, Q12043); CDP-diacylglycerol--glycerol-3-phosphate 3-phosphatidyltransferase (PGS1, P25578); Phosphatidate cytidylyltransferase, mitochondrial (TAM41, P53230); Phosphatidylglycerophosphatase GEP4, mitochondrial (GEP4, P38812); Protein UPS1, mitochondrial (UPS1, Q05776); Mitochondrial distribution and morphology protein 34 (MDM34, P53083); Phosphatidate cytidylyltransferase (CDS1, P38221); Mitochondrial distribution and morphology protein 35 (MDM35, O60200); Maintenance of mitochondrial morphology protein 1 (MMM1, P41800); Mitochondrial distribution and morphology protein 10 (MDM10, P18409); Mitochondrial distribution and morphology protein 12 (MDM12, Q92328); Cardiolipin synthase (CMP-forming) (CRD1, Q07560); lipase Cldp1 (CENPK1137D_3078, N1P9W4); transacylase Taz1p (CENPK1137D_1833, N1NWI7)

Metabolites
(2E)-Hexadecenoyl-CoA; 1-MLCL(0:0/16:0/16:0/16:0); 1-palmitoylglycerol 3-phosphate; 2-MLCL(16:0/16:0/16:0/0:0); CDP-DG(14:1(11Z)/14:1(9Z)); CDP-DG(14:1(11Z)/22:1(9Z)); CL(14:1(11Z)/14:1(9Z)/14:1(11Z)/22:1(9Z)); Coenzyme A; Cytidine monophosphate; Cytidine triphosphate; Glycerol 3-phosphate; Glycerone phosphate; Hydrogen Ion; NADP; NADPH; PA(14:1(11Z)/14:1(9Z)); PG(16:0/16:0); PGP(16:0/16:0); Palmityl-CoA; Phosphate; Pyrophosphate; Water

References
PMID 8196651, PMID 7961476, PMID 15210723, PMID 7476212, PMID 8789261, PMID 9169874, PMID 11544256, PMID 8196765, PMID 24374639, PMID 7608137, PMID 1332308, PMID 8972579, PMID 8203164